Nicotinate and nicotinamide metabolism in an organism or community that the file does not name
Subsystem of iAO358 (areias03/tmCOM), a genome-scale metabolic model of an organism or community that the file does not name. It holds 7 reactions.

1. unk (unk_55)
   H2O + nicotinamide -> NH3 + nicotinate  (cytoplasm)

2. unk (unk_56)
   5-phospho-alpha-D-ribose 1-diphosphate + nicotinate -> nicotinate ribonucleotide + diphosphate  (cytoplasm)

3. ylaE (ylaE_2)
   ATP + nicotinate ribonucleotide <-> deamido-NAD(+) + diphosphate  (cytoplasm)

4. unk (unk_53)
   ATP + D-ribose + nicotinamide -> ADP + H2O + nicotinamide ribonucleotide  (cytoplasm)

5. ylaE (ylaE_1)
   ATP + nicotinamide ribonucleotide -> NAD(+) + diphosphate  (cytoplasm)

6. ppnK (ppnK_1)
   ATP + NAD(+) -> ADP + NADP(+)  (cytoplasm)

7. unk (unk_54)
   H2O + NADP(+) -> NAD(+) + phosphate  (cytoplasm)